Gut microbiome atlas model msp_1088: Valine, leucine and isoleucine degradation
Organism: Sutterella sp. UBA1442 (metagenomic species pangenome msp_1088)
4 reactions.
The model file names no subsystems; reactions are grouped by the subsystem or pathway that their identifiers have in BiGG, VMH, KEGG or MetaCyc, so a group may be only a fragment of its pathway.

reaction | equation | compartment | EC | gene rule | PMID
(S)-Methylmalonate semialdehyde:NAD+ oxidoreductase | H2O + NAD + 3-Oxo-2-methylpropanoate → NADH + 2 H+ + Methylmalonate | cytosol | 1.2.1.3 | - | -
3-Hydroxyisopentyl-CoA hydro-lyase | 3-Hydroxyisovaleryl-CoA → H2O + Dimethylacryloyl-CoA | cytosol | 4.2.1.17 | - | -
(2S,3S)-3-Hydroxy-2-methylbutanoyl-CoA hydro-liase | 2-methyl-3-hydroxy-butyryl-CoA ⇌ H2O + Tiglyl-CoA | cytosol | 4.2.1.17 | - | -
(S)-3-Hydroxyisobutyryl-CoA hydro-lyase | H2O + Methacrylyl-CoA ⇌ (S)-3-Hydroxyisobutyryl-CoA | cytosol | 4.2.1.17 | - | -